Alternate Carbon Metabolism in an organism or community that the file does not name
Subsystem of mut-chem (babakml/FBA_perturbation), a genome-scale metabolic model of an organism or community that the file does not name. It holds 26 reactions and 31 genes.
The model file names no subsystems; reactions are grouped by the subsystem or pathway that their identifiers have in BiGG, VMH, KEGG or MetaCyc, so a group may be only a fragment of its pathway.

1. sorbitol-6-phosphate dehydrogenase, EC 1.1.1.140
   D-Sorbitol 6-phosphate + NAD+ <-> H+ + D-Fructose 6-phosphate + NADH  (cytosol)
   Genes: EF3310

2. mannitol-1-phosphate 5-dehydrogenase, EC 1.1.1.17
   D-Mannitol 1-phosphate + NAD+ <-> H+ + D-Fructose 6-phosphate + NADH  (cytosol)
   Genes: EF0413

3. glucosamine-6-phosphate deaminase, EC 3.5.99.6
   H2O + D-Glucosamine 6-phosphate <-> D-Fructose 6-phosphate + Ammonium  (cytosol)
   Genes: EF0466

4. mannose-6-phosphate isomerase, EC 5.3.1.8
   D-Mannose 6-phosphate <-> D-Fructose 6-phosphate  (cytosol)
   Genes: EF2589

5. beta-fructofuranosidase, EC 3.2.1.26
   H2O + Sucrose 6-phosphate -> D-Glucose 6-phosphate + D-Fructose  (cytosol)
   Genes: EF1603

6. phosphoglucomutase, EC 5.4.2.2
   D-Glucose 1-phosphate <-> D-Glucose 6-phosphate  (cytosol)
   Genes: EF3158 or EF0956

7. UDPglucose 4-epimerase, EC 5.1.3.2
   UDPglucose <-> UDPgalactose  (cytosol)
   Genes: EF1070 or EF0646 or EF2156 or EF2783

8. L-ribulose-phosphate 4-epimerase, EC 5.1.3.4
   L-Ribulose 5-phosphate <-> D-Xylulose 5-phosphate  (cytosol)
   Genes: EF1131

9. gluconokinase, EC 2.7.1.12
   D Gluconate + ATP -> ADP + H+ + 6-Phospho-D-gluconate  (cytosol)
   Genes: EF3235

10. N-acetylglucosamine-6-phosphate deacetylase, EC 3.5.1.25
   H2O + N-Acetyl-D-glucosamine 6-phosphate -> Acetate + D-Glucosamine 6-phosphate  (cytosol)
   Genes: EF1317 or EF3044

11. 2-dehydro-3-deoxygluconokinase, EC 2.7.1.45
   2-Dehydro-3-deoxy-D-gluconate + ATP -> ADP + H+ + 2-Dehydro-3-deoxy-D-gluconate 6-phosphate  (cytosol)
   Genes: EF0840 or EF0424

12. trehalose-6-phosphate hydrolase, EC 3.2.1.93
   H2O + Alpha,alpha'-Trehalose 6-phosphate -> D-Glucose 6-phosphate + D-Glucose  (cytosol)
   Genes: EF1348

13. a-galactosidase (melibiose), EC 3.2.1.22
   H2O + Melibiose -> D-Galactose + D-Glucose  (cytosol)
   Genes: unknown gene

14. phosphoglycolate phosphatase, EC 3.1.3.18
   H2O + 2-Phosphoglycolate -> Glycolate + Phosphate  (cytosol)
   Genes: EF2927

15. phosphomannomutase, EC 5.4.2.8
   D-Mannose 1-phosphate <-> D-Mannose 6-phosphate  (cytosol)
   Genes: EF2157 or EF0677 or EF3158 or EF2425 or EF0956

16. ribokinase, EC 2.7.1.15
   D-Ribose + ATP -> Alpha-D-Ribose 5-phosphate + H+ + ADP  (cytosol)
   Genes: EF2961

17. Deoxyribokinase, EC 2.7.1.15
   Deoxyribose + ATP -> 2-Deoxy-D-ribose 5-phosphate + H+ + ADP  (cytosol)
   Genes: unknown gene

18. deoxyribose-phosphate aldolase, EC 4.1.2.4
   2-Deoxy-D-ribose 5-phosphate <-> Acetaldehyde + Glyceraldehyde 3-phosphate  (cytosol)
   Genes: EF0174

19. aldehyde dehydrogenase (acetaldehyde, NAD), EC 1.2.1.3, 1.2.1.5
   H2O + NAD+ + Acetaldehyde -> Acetate + 2 H+ + NADH  (cytosol)
   Genes: unknown gene

20. phosphopentomutase (deoxyribose), EC 5.4.2.7
   2-Deoxy-D-ribose 1-phosphate <-> 2-Deoxy-D-ribose 5-phosphate  (cytosol)
   Genes: EF0185

21. alcohol dehydrogenase (glycerol), EC 1.1.1.72
   H+ + NADH + D-Glyceraldehyde <-> Glycerol + NAD+  (cytosol)
   Genes: EF1358 or EF0895

22. glycerol kinase, EC 2.7.1.30
   Glycerol + ATP -> Glycerol 3-phosphate + H+ + ADP  (cytosol)
   Genes: EF1929

23. L-rhamnose isomerase, EC 5.3.1.14
   L-Rhamnose <-> L-Rhamnulose  (cytosol)
   Genes: EF0434

24. rhamnulokinase, EC 2.7.1.5
   ATP + L-Rhamnulose -> ADP + H+ + L-Rhamnulose 1-phosphate  (cytosol)
   Genes: EF0433

25. Rhamnulose-1-phosphate aldolase, EC 4.1.2.19
   L-Rhamnulose 1-phosphate <-> L-Lactaldehyde + Dihydroxyacetone phosphate  (cytosol)
   Genes: EF0435

26. alkaline phosphatase, EC 3.1.3, 3.1.3.1, 3.1.3.2
   H2O + Dihydroxyacetone phosphate -> Phosphate + Dihydroxyacetone  (cytosol)
   Genes: unknown gene